Cardiolipin Biosynthesis CL(16:1(9Z)/18:1(11Z)/16:1(9Z)/18:1(9Z)) (SMP0069087, PW070100)

Organism: Mus musculus
Category: Metabolite Pathway / Metabolic
Propagated by homology from SMP0027638

Summary
Cardiolipin (CL) is an important component of the inner mitochondrial membrane where it constitutes about 20% of the total lipid composition. It is essential for the optimal function of numerous enzymes that are involved in mitochondrial energy metabolism (Wikipedia). Cardiolipin biosynthesis occurs mainly in the mitochondria, but there also exists an alternative synthesis route for CDP-diacylglycerol that takes place in the endoplasmic reticulum. This second route may supplement this pathway. All membrane-localized enzymes are coloured dark green in the image. First, dihydroxyacetone phosphate (or glycerone phosphate) from glycolysis is used by the cytosolic enzyme glycerol-3-phosphate dehydrogenase [NAD(+)] to synthesize sn-glycerol 3-phosphate. Second, the mitochondrial outer membrane enzyme glycerol-3-phosphate acyltransferase esterifies an acyl-group to the sn-1 position of sn-glycerol 3-phosphate to form 1-acyl-sn-glycerol 3-phosphate (lysophosphatidic acid or LPA). Third, the enzyme 1-acyl-sn-glycerol-3-phosphate acyltransferase converts LPA into phosphatidic acid (PA or 1,2-diacyl-sn-glycerol 3-phosphate) by esterifying an acyl-group to the sn-2 position of the glycerol backbone. PA is then transferred to the inner mitochondrial membrane to continue cardiolipin synthesis. Fourth, magnesium-dependent phosphatidate cytidylyltransferase catalyzes the conversion of PA into CDP-diacylglycerol. Fifth, CDP-diacylglycerol--glycerol-3-phosphate 3-phosphatidyltransferase synthesizes phosphatidylglycerophosphate (PGP). Sixth, phosphatidylglycerophosphatase and protein-tyrosine phosphatase dephosphorylates PGP to form phosphatidylglycerol (PG). Last, cardiolipin synthase catalyzes the synthesis of cardiolipin by transferring a phosphatidyl group from a second CDP-diacylglycerol to PG. It requires a divalent metal cation cofactor.

Proteins
Glycerol-3-phosphate acyltransferase 1, mitochondrial (Gpam, Q61586); Phosphatidylglycerophosphatase and protein-tyrosine phosphatase 1 (Ptpmt1, Q66GT5); CDP-diacylglycerol--glycerol-3-phosphate 3-phosphatidyltransferase, mitochondrial (Pgs1, Q8BHF7); Phosphatidate cytidylyltransferase 2 (Cds2, Q99L43); 1-acyl-sn-glycerol-3-phosphate acyltransferase epsilon (Agpat5, Q9D1E8); Cardiolipin synthase (CMP-forming) (Crls1, Q80ZM8); Glycerol-3-phosphate dehydrogenase [NAD(+)], cytoplasmic (Gpd1, P13707)

Metabolites
CDP-DG(16:1(9Z)/18:1(11Z)); CDP-DG(16:1(9Z)/18:1(9Z)); CL(16:1(9Z)/18:1(11Z)/16:1(9Z)/18:1(9Z)); Coenzyme A; Cytidine monophosphate; Cytidine triphosphate; Dihydroxyacetone phosphate; Glycerol 3-phosphate; Hydrogen Ion; LPA(16:1(9Z)/0:0); NAD; NADH; PA(16:1(9Z)/18:1(11Z)); PG(16:1(9Z)/18:1(11Z)); PGP(16:1(9Z)/18:1(11Z)); Palmitoleyl-CoA; Phosphate; Pyrophosphate; Water; cis-Vaccenoyl-CoA

Reactions
1. NADH + Dihydroxyacetone phosphate + Hydrogen Ion => NAD + Glycerol 3-phosphate; catalyst: Glycerol-3-phosphate dehydrogenase [NAD(+)], cytoplasmic (Gpd1)
2. Palmitoleyl-CoA + Glycerol 3-phosphate => Coenzyme A + LPA(16:1(9Z)/0:0); catalyst: Glycerol-3-phosphate acyltransferase 1, mitochondrial (Gpam)
3. LPA(16:1(9Z)/0:0) + cis-Vaccenoyl-CoA => Coenzyme A + PA(16:1(9Z)/18:1(11Z)); catalyst: 1-acyl-sn-glycerol-3-phosphate acyltransferase epsilon (Agpat5)
4. Transport: PA(16:1(9Z)/18:1(11Z)) [Mitochondrial Outer Membrane] => PA(16:1(9Z)/18:1(11Z)) [Mitochondrial Inner Membrane]
5. PA(16:1(9Z)/18:1(11Z)) + Cytidine triphosphate => CDP-DG(16:1(9Z)/18:1(11Z)) + Pyrophosphate; catalyst: Phosphatidate cytidylyltransferase 2 (Cds2); EC 2.7.7.41
6. CDP-DG(16:1(9Z)/18:1(11Z)) + Glycerol 3-phosphate => Cytidine monophosphate + PGP(16:1(9Z)/18:1(11Z)); catalyst: CDP-diacylglycerol--glycerol-3-phosphate 3-phosphatidyltransferase, mitochondrial (Pgs1); EC 2.7.8.5
7. Water + PGP(16:1(9Z)/18:1(11Z)) => PG(16:1(9Z)/18:1(11Z)) + Phosphate; catalyst: Phosphatidylglycerophosphatase and protein-tyrosine phosphatase 1 (Ptpmt1)
8. PG(16:1(9Z)/18:1(11Z)) + CDP-DG(16:1(9Z)/18:1(9Z)) => Cytidine monophosphate + CL(16:1(9Z)/18:1(11Z)/16:1(9Z)/18:1(9Z)); catalyst: Cardiolipin synthase (CMP-forming) (Crls1)

Linked pathways
Glycolysis via Dihydroxyacetone phosphate

References
PMID 22409430